A KEGG organism pathway
Organism: Roseburia intestinalis M50/1 (Prokaryotes > Bacteria > Clostridia > Roseburia)
Projected from a reference pathway through KEGG orthologs, so not all of it need apply to this organism.

Reaction sequence 1
(1) L-Aspartate => 4-Phospho-L-aspartate. ATP + L-Aspartate <=> ADP + 4-Phospho-L-aspartate (R00480, EC 2.7.2.4). Catalysed by aspartate kinase: ROI_04100.
(2) 4-Phospho-L-aspartate => L-Aspartate 4-semialdehyde. L-Aspartate 4-semialdehyde + Orthophosphate + NADP+ <=> 4-Phospho-L-aspartate + NADPH + H+ (R02291, EC 1.2.1.11). Catalysed by aspartate-semialdehyde dehydrogenase: ROI_24570.
(3) L-Aspartate 4-semialdehyde => (2S,4S)-4-Hydroxy-2,3,4,5-tetrahydrodipicolinate. L-Aspartate 4-semialdehyde + Pyruvate <=> (2S,4S)-4-Hydroxy-2,3,4,5-tetrahydrodipicolinate + H2O (R10147, EC 4.3.3.7). Catalysed by 4-hydroxy-tetrahydrodipicolinate synthase: ROI_13380.
(4) (2S,4S)-4-Hydroxy-2,3,4,5-tetrahydrodipicolinate => 2,3,4,5-Tetrahydrodipicolinate. 2,3,4,5-Tetrahydrodipicolinate + NAD+ + H2O <=> (2S,4S)-4-Hydroxy-2,3,4,5-tetrahydrodipicolinate + NADH + H+ (R04198, EC 1.17.1.8). Catalysed by 4-hydroxy-tetrahydrodipicolinate reductase: ROI_13390. Alternatively: 2,3,4,5-Tetrahydrodipicolinate + NADP+ + H2O <=> (2S,4S)-4-Hydroxy-2,3,4,5-tetrahydrodipicolinate + NADPH + H+ (R04199, EC 1.17.1.8). Catalysed by 4-hydroxy-tetrahydrodipicolinate reductase: ROI_13390.
(5) 2,3,4,5-Tetrahydrodipicolinate <=> LL-2,6-Diaminoheptanedioate. LL-2,6-Diaminoheptanedioate + 2-Oxoglutarate <=> 2,3,4,5-Tetrahydrodipicolinate + L-Glutamate + H2O (R07613, EC 2.6.1.83). Catalysed by LL-diaminopimelate aminotransferase: ROI_10700.
(6) LL-2,6-Diaminoheptanedioate <=> meso-2,6-Diaminoheptanedioate (R02735, EC 5.1.1.7). Catalysed by diaminopimelate epimerase: ROI_25930, ROI_19220.
(7) meso-2,6-Diaminoheptanedioate => L-Lysine. meso-2,6-Diaminoheptanedioate <=> L-Lysine + CO2 (R00451, EC 4.1.1.20). Catalysed by diaminopimelate decarboxylase: ROI_00670.

Further reactions
- N-Succinyl-2-L-amino-6-oxoheptanedioate <=> N-Succinyl-LL-2,6-diaminoheptanedioate. N-Succinyl-LL-2,6-diaminoheptanedioate + 2-Oxoglutarate <=> N-Succinyl-2-L-amino-6-oxoheptanedioate + L-Glutamate (R04475, EC 2.6.1.17). Catalysed by acetylornithine/N-succinyldiaminopimelate aminotransferase: ROI_17940.
- meso-2,6-Diaminoheptanedioate => UDP-N-acetylmuramoyl-L-alanyl-gamma-D-glutamyl-meso-2,6-diaminopimelate. ATP + UDP-N-acetylmuramoyl-L-alanyl-D-glutamate + meso-2,6-Diaminoheptanedioate <=> ADP + Orthophosphate + UDP-N-acetylmuramoyl-L-alanyl-gamma-D-glutamyl-meso-2,6-diaminopimelate (R02788, EC 6.3.2.13). Catalysed by UDP-N-acetylmuramoyl-L-alanyl-D-glutamate--2,6-diaminopimelate ligase: ROI_28160.
- UDP-N-acetylmuramoyl-L-alanyl-gamma-D-glutamyl-meso-2,6-diaminopimelate => UDP-N-acetylmuramoyl-L-alanyl-D-glutamyl-6-carboxy-L-lysyl-D-alanyl-D-alanine. ATP + UDP-N-acetylmuramoyl-L-alanyl-gamma-D-glutamyl-meso-2,6-diaminopimelate + D-Alanyl-D-alanine <=> ADP + Orthophosphate + UDP-N-acetylmuramoyl-L-alanyl-D-glutamyl-6-carboxy-L-lysyl-D-alanyl-D-alanine (R04617, EC 6.3.2.10). Catalysed by UDP-N-acetylmuramoyl-tripeptide--D-alanyl-D-alanine ligase: ROI_16740.
- L-Homoserine <=> L-Aspartate 4-semialdehyde. L-Homoserine + NAD+ <=> L-Aspartate 4-semialdehyde + NADH + H+ (R01773, EC 1.1.1.3). Catalysed by homoserine dehydrogenase: ROI_30560.
- L-Homoserine <=> L-Aspartate 4-semialdehyde. L-Homoserine + NADP+ <=> L-Aspartate 4-semialdehyde + NADPH + H+ (R01775, EC 1.1.1.3). Catalysed by homoserine dehydrogenase: ROI_30560.

The pathway described above: Lysine biosynthesis - Roseburia intestinalis M50/1
KEGG pathway rim00300
Class: Metabolism > Amino acid metabolism

Modules complete in this genome
- Lysine biosynthesis, DAP aminotransferase pathway, aspartate => lysine (M00527)
